Recon3D_consistent (saracardoso/Metabolic_Models), a genome-scale metabolic model of Homo sapiens: subsystems with one or two reactions
The model file names no subsystems; reactions are grouped by the subsystem or pathway that their identifiers have in BiGG, VMH, KEGG or MetaCyc, so a group may be only a fragment of its pathway.

Murein Recycling
1. N-acetylglucosamine kinase, EC 2.7.1.59
   N-Acetyl-D-glucosamine + ATP -> N-Acetyl-D-glucosamine 6-phosphate + ADP + H+  (cytosol)
   Genes: NAGK

Aminosugars metabolism
1. N acetylglucosamine 6 phosphate synthase, EC 2.3.1.4
   Acetyl-CoA + D-Glucosamine 6-phosphate -> N-Acetyl-D-glucosamine 6-phosphate + Coenzyme A + H+  (cytosol)
   Genes: GNPNAT1
2. Phosphoacetylglucosamine mutase, EC 5.4.2.3
   N-Acetyl-D-glucosamine 6-phosphate <-> N-Acetyl-D-glucosamine 1-phosphate  (cytosol)
   Genes: PGM3

IMP Biosynthesis
1. Phosphoribosylaminoimidazole carboxylase, EC 4.1.1.21
   5-amino-1-(5-phospho-D-ribosyl)imidazole + CO2 <-> 5-amino-1-(5-phospho-D-ribosyl)imidazole-4-carboxylate + H+  (cytosol)
   Genes: PAICS

Alkaloid biosynthesis II
1. Carboxylesterase (cocaine) (er), EC 3.1.1.84
   Cocaine + H2O -> Benzoate + Ecgonine methyl ester + H+  (endoplasmic reticulum)
   Genes: CES2

D-arg and D-orn metabolism
1. D-arginine oxidase, perixosomal, EC 1.4.3.3
   D-Arginine + H2O + O2 -> 2-Oxoarginine + Hydrogen peroxide + Ammonium  (peroxisome/glyoxysome)
   Genes: DAO
2. D-ornithine oxidase, perixosomal, EC 1.4.3.3
   H2O + O2 + D-Ornithine -> 5-Amino-2-oxopentanoate + Hydrogen peroxide + Ammonium  (peroxisome/glyoxysome)
   Genes: DAO

Pyrimidine Biosynthesis
1. Dihydoorotic acid dehydrogenase (quinone10)
   (S)-Dihydroorotate [cytosol] + Ubiquinone-10 [mitochondria] -> Orotate [cytosol] + Ubiquinol-10 [mitochondria]
   Genes: DHODH

Methane metabolism
1. Formate dehydrogenase, EC 1.2.1.2
   Formate + Nicotinamide adenine dinucleotide -> CO2 + Nicotinamide adenine dinucleotide - reduced  (cytosol)
   Genes: ALDH1L1

(aminomethyl)phosphonate degradation
1. Inorganic diphosphatase, endoplasmic reticulum, EC 3.6.1.1
   H2O + Diphosphate -> H+ + 2 Phosphate  (endoplasmic reticulum)
   Genes: G6PC1 or G6PC3 or G6PC2
2. Inorganic diphosphatase, nuclear, EC 3.6.1.1
   H2O + Diphosphate -> H+ + 2 Phosphate  (nucleus)

Nucleotide sugar metabolism
1. UDP-D-glucuronate decarboxylase, Golgi apparatus, EC 4.1.1.35
   H+ + UDP-D-glucuronate -> CO2 + UDP-D-xylose  (golgi apparatus)
   Genes: UXS1

Porphyrin and chlorophyll metabolism
1. Fe(II):oxygen oxidoreductase Porphyrin and chlorophyll metabolism EC:1.16.3.1
   4 Fe2+ + 4 H+ + O2 -> 4 Iron (Fe3+) + 2 H2O  (extracellular space)
   Genes: CP or (FTL and FTH1 and CP) or FTMT
2. Protoporphyrinogen oxidase (aerobic)
   3 O2 + Protoporphyrinogen IX -> 3 Hydrogen peroxide + Protoporphyrin  (cytosol)
   Genes: PPOX

Amino acids and related molecules
1. Gamma glutamyltransferase, EC 3.4.19.13
   Reduced glutathione + H2O <-> Cys Gly + L-Glutamate  (extracellular space)
   Genes: GGT5 or GGT1 or GGTLC1 or GGT2P or LOC102724197 or GGT7 or GGT6 or ((GGT5 or GGT1 or GGTLC1 or GGT2P or LOC102724197 or GGT7 or GGT6) and GGTLC2)

Alanine, aspartate and glutamate metabolism
1. Serine-pyruvate aminotransferase, EC 2.6.1.51
   Pyruvate + L-Serine -> L-Alanine + Hydroxypyruvate  (cytosol)
   Genes: AGXT

One carbon pool by folate
1. Dihydrofolate reductase (NAD+), EC 1.5.1.3
   7,8-Dihydrofolate + H+ + Nicotinamide adenine dinucleotide - reduced -> Nicotinamide adenine dinucleotide + 5,6,7,8-Tetrahydrofolate  (cytosol)
   Genes: DHFR
2. Fldact
   Formaldehyde + 5,6,7,8-Tetrahydrofolate -> H2O + 5,10-Methylenetetrahydrofolate  (cytosol)

Homogentisate Pathway
1. L-Phenylalanine,tetrahydrobiopterin:oxygen oxidoreductase (4-hydroxylating) Phenylalanine, tyrosine and tryptophan biosynthesis EC:1.14.16.1, EC 1.14.16.4
   O2 + L-Phenylalanine + Tetrahydrobiopterin -> 6,7-Dihydrobiopterin + H2O + L-Tyrosine  (cytosol)
   Genes: PAH

Lysine degradation
1. 2-Oxoadipate:lipoamde 2-oxidoreductase(decarboxylating and acceptor-succinylating) Lysine degradation EC:1.2.4.2
   2 Oxoadipate + H+ + Lipoamide -> S-Glutaryldihydrolipoamide + CO2  (mitochondria)
   Genes: OGDH
2. Glutaryl-CoA:dihydrolipoamide S-succinyltransferase Lysine degradation EC:2.3.1.61
   S-Glutaryldihydrolipoamide + Coenzyme A -> Dihydrolipoamide + Glutaryl-CoA mitochondria  (mitochondria)
   Genes: DLST

Valine, leucine and isoleucine degradation
1. (S)-Methylmalonate semialdehyde:NAD+ oxidoreductase Valine, leucine and isoleucine degradation EC:1.2.1.3
   2-Methyl-3-oxopropanoate + H2O + Nicotinamide adenine dinucleotide <-> Methylmalonate + 2 H+ + Nicotinamide adenine dinucleotide - reduced  (cytosol)
   Genes: ALDH3A2 or ALDH2 or ALDH1B1 or ALDH9A1 or ALDH7A1
2. 3-methylbutanoyl-CoA:enzyme N6-(dihydrolipoyl)lysine S-(3-methylbutanoyl)transferase Valine, leucine and isoleucine degradation EC:2.3.1.168
   S-(3-Methylbutanoyl)-dihydrolipoamide + Coenzyme A -> Dihydrolipoamide + Isovaleryl-CoA  (mitochondria)
   Genes: DBT

Cyanoamino acid metabolism
1. (5-Glutamyl)-peptide:amino-acid 5-glutamyltransferase Cyanoamino acid metabolism EC:2.3.2.2
   L-3-Cyanoalanine + L-Glutamate + H+ -> Gamma-Glutamyl-beta-cyanoalanine + H2O  (extracellular space)
   Genes: GGT5 or GGT1 or GGTLC1 or GGT2P or LOC102724197 or GGT7 or GGT6 or ((GGT5 or GGT1 or GGTLC1 or GGT2P or LOC102724197 or GGT7 or GGT6) and GGTLC2)

lactose degradation II
1. 3-Ketolactose galactohydrolase Galactose metabolism EC:3.2.1.23
   3-Ketolactose + H2O -> 3-Keto-beta-D-galactose + D-Glucose  (extracellular space)
   Genes: GLB1

Nucleotide interconversion
1. Guanosine aminohydrolase EC:3.5.4.15
   Guanosine + H2O + H+ <-> Ammonium + Xanthosine  (cytosol)

VITAMIN D METABOLISM
1. RE2240, EC 1.14.13.126
   25-Hydroxyvitamin D3 + H+ + Nicotinamide adenine dinucleotide phosphate - reduced + O2 -> 24R,25-Dihydroxyvitamin D3 + H2O + Nicotinamide adenine dinucleotide phosphate  (cytosol)
2. HMR 2114
   Cholesta-5,7-dien-3beta-ol -> Calciol; (+)-Vitamin D3  (cytosol)

Vitamin B2 metabolism
1. FAD diphosphatase, EC 3.6.1.18, 3.6.1.9
   Flavin adenine dinucleotide oxidized + H2O -> AMP + FMN + 2 H+  (extracellular space)
   Genes: ENPP1

Squalene and cholesterol synthesis
1. Desmosterol Reductase
   Desmosterol; 3beta-cholesta-5,24-dien-3-ol + H+ + Nicotinamide adenine dinucleotide phosphate - reduced -> Chsterol c + Nicotinamide adenine dinucleotide phosphate  (endoplasmic reticulum)
   Genes: DHCR24

Channel-type facilitator
1. Potassium transport out via proton antiport
   H+ [extracellular space] + Potassium [cytosol] <-> H+ [cytosol] + Potassium [extracellular space]
2. Cation Diffusion Facilitator (Cdf) Tcdb:2.A.4.2.3
   Zinc [cytosol] -> Zinc [extracellular space]
   Genes: SLC30A1

Hippurate metabolism
1. Benzoyl Coenzyme A Formation
   ATP + Benzoate + Coenzyme A -> AMP + Benzoyl Coenzyme A + Diphosphate  (mitochondria)
2. Hippurate (Benzoylglycinate) Formation
   Benzoyl Coenzyme A + Glycine -> N-Benzoylglycine + Coenzyme A + H+  (mitochondria)

Nucleotide Metabolism
1. CTP synthase  NH3, EC 6.3.4.2
   ATP + Ammonium + UTP -> ADP + CTP + 2 H+ + Phosphate  (cytosol)
   Genes: CTPS1 or CTPS2
2. Nucleoside-Triphosphate Diphosphatase
   ATP + H2O -> AMP + H+ + Diphosphate  (mitochondria)
   Genes: ITPA

Membrane Lipid Metabolism
1. Acetyl-CoA carboxylase, EC 6.4.1.2
   Acetyl-CoA + ATP + Bicarbonate -> ADP + H+ + Malonyl CoA + Phosphate  (cytosol)
   Genes: ACACA or ACACA or (ACACA and ACACB) or (ACACA and ACACB) or ACACA or (ACACB and ACACA) or (ACACA and ACACB) or ACACA or (ACACA and ACACB) or ACACA
2. Acetyl-CoA C-acetyltransferase, EC 2.3.1.9
   2 Acetyl-CoA <-> Acetoacetyl-CoA + Coenzyme A  (cytosol)
   Genes: ACAT2

ARG transport
1. Arginine/ornithine antiporter
   L-Arginine [extracellular space] + Ornithine [cytosol] <-> L-Arginine [cytosol] + Ornithine [extracellular space]
   Genes: SLC7A6

Lipid Metabolism
1. Transport by Glut-5 Transporter into Extracellular Space
   D-Glucarate [extracellular space] <-> D-Glucarate [cytosol]
   Genes: SLC2A5

SOB reactions
1. Butyrate transport (diffusion)
   Butyrate (n-C4:0) [extracellular space] <-> Butyrate (n-C4:0) [cytosol]
   Genes: SLC27A6 or FABP3 or SLC27A1 or CD36 or SLC27A3 or FABP2 or FABP1 or FABP7 or FABP5 or SLC27A4 or FABP6 or FABP4 or FABP12 or FABP9

Xylose Metabolism
1. Xylose reductase, EC 1.1.1.307, 1.1.1.21
   H+ + Nicotinamide adenine dinucleotide phosphate - reduced + D-Xylose <-> Nicotinamide adenine dinucleotide phosphate + Xylitol  (cytosol)
   Genes: AKR1B1 or AKR1B10

Other Amino Acid Metabolism
1. Choline dehydrogenase, EC 1.1.1.1
   Choline + Nicotinamide adenine dinucleotide -> Betaine aldehyde + H+ + Nicotinamide adenine dinucleotide - reduced  (cytosol)
   Genes: CHDH

Aromatic Acid Breakdown
1. Aldehyde dehydrogenase  4 hydroxyphenylacetaldehyde  NAD, EC 1.2.1.53
   4-Hydroxyphenylacetaldehyde + H2O + Nicotinamide adenine dinucleotide -> 4-Hydroxyphenylacetate + 2 H+ + Nicotinamide adenine dinucleotide - reduced  (cytosol)
   Genes: ALDH3B1 or ALDH3A1 or ALDH3B2 or ALDH1A3
2. Aldehyde dehydrogenase  3 4 dihydroxyphenylacetaldehyde  NAD, EC 1.2.1.5, 1.2.1.29, 1.2.1.3
   3,4-Dihydroxyphenylacetaldehyde + H2O + Nicotinamide adenine dinucleotide -> 3-4-Dihydroxyphenylacetate + 2 H+ + Nicotinamide adenine dinucleotide - reduced  (cytosol)
   Genes: ALDH3A1 or ALDH3B2 or ALDH1A3 or ALDH3B1

Sulfite metabolism
1. 3-Mercaptopyruvate:Cyanide Sulfurtransferase
   Mercaptopyruvate + Sulfite -> Pyruvate + Thiosulfate  (cytosol)
   Genes: MPST or TST

BLOOD GROUP SYNTHESIS
1. 3-Galactosyl-N-Acetylglucosaminide 4-Alpha-L-Fucosyltransferase
   Type IH glycolipid + GDP-L-fucose -> Lea glycolipid + GDP  (golgi apparatus)
   Genes: FUT5 or FUT6 or FUT3
2. HMR 8287
   Type IIH glycolipid + GDP-L-fucose -> Lea glycolipid + GDP  (golgi apparatus)
   Genes: FUT9

Polyprenyl Metabolism
1. Decaprenyl synthase, EC 2.5.1.91
   Farnesyl diphosphate + 7 Isopentenyl diphosphate -> All trans Decaprenyl diphosphate + 7 Diphosphate  (cytosol)

Cytochrome metabolism
1. Fatty Acid Omega-Hydroxylase
   Hexadecanoate (n-C16:0) + Nicotinamide adenine dinucleotide phosphate - reduced + O2 -> H2O + Nicotinamide adenine dinucleotide phosphate + Omega hydroxy hexadecanoate (n-C16:0)  (cytosol)
   Genes: CYP4A11

Purine synthesis
1. Adenosine kinase
   Adenosine + GTP -> AMP + GDP + H+  (cytosol)
2. Adenosine kinase
   Adenosine + DGTP -> AMP + DGDP + H+  (cytosol)

Putative Transporters
1. 3-(3-hydroxyphenyl)propionate transport via proton symport, reversible
   3-(3-hydroxy-phenyl)propionate [extracellular space] + H+ [extracellular space] <-> 3-(3-hydroxy-phenyl)propionate [cytosol] + H+ [cytosol]

CoA Biosynthesis
1. 4'-Phosphopantothenate:L-cysteine ligase, EC 6.3.2.5
   D-4'-Phosphopantothenate + ATP + L-Cysteine -> N-((R)-4-Phosphopantothenoyl)-L-cysteine + AMP + H+ + Diphosphate  (cytosol)
   Genes: PPCS

Inorganic Ion Transport and Metabolism
1. Ferroxidase, EC 1.16.3.1
   4 Fe2+ + 4 H+ + O2 -> 4 Iron (Fe3+) + 2 H2O  (cytosol)
   Genes: HEPH

Glyoxylate Metabolism
1. Glycerate kinase, EC 2.7.1.31
   ATP + (R)-Glycerate -> 3-Phospho-D-glycerate + ADP + H+  (cytosol)
   Genes: GLYCTK
2. Glycolate dehydrogenase (NADP), EC 1.1.1.79
   Glyoxylate + H+ + Nicotinamide adenine dinucleotide phosphate - reduced -> Glycolate + Nicotinamide adenine dinucleotide phosphate  (cytosol)
   Genes: GRHPR

Central Metabolism
1. Glycerol-3-phosphate dehydrogenase (FAD), EC 1.1.99.5, 1.1.5.3
   Flavin adenine dinucleotide oxidized + Glycerol 3-phosphate -> Dihydroxyacetone phosphate + Flavin adenine dinucleotide reduced  (cytosol)
   Genes: GPD2

Aromatic Compounds Degradation, B Ketoadipate pathway
1. 4-Coumarate:Coa Ligase (AMP-Forming), EC 6.2.1.12
   Trans 4 Hydroxycinnamate + ATP + Coenzyme A -> AMP + P coumaroyl CoA + Diphosphate  (cytosol)

Phospholipid Metabolism
1. 5 diphosphoinositol 1 2 3 4 6 pentakisphosphate synthase, EC 2.7.4.21
   ATP + Myo-Inositol hexakisphosphate -> ADP + 5 Diphosphoinositol pentakisphosphate  (cytosol)
   Genes: IP6K2 or PPIP5K2 or IP6K3 or PPIP5K1 or IP6K1

SPERMINE DEGRADATION
1. Spermine oxidase
   H2O + O2 + Spermine -> Beta-Aminopropion aldehyde + Hydrogen peroxide + Spermidine  (cytosol)

NAD Biosynthesis
1. NAD synthase  nh3   nuclear, EC 6.3.5.1, 6.3.1.5
   ATP + Deamino-NAD+ + Ammonium -> AMP + H+ + Nicotinamide adenine dinucleotide + Diphosphate  (nucleus)
   Genes: NADSYN1

Amino acid metabolism: Proline and Arginine metabolism
1. Prolyl 4-hydroxylase, EC 1.14.11.2
   2-Oxoglutarate + O2 + L-Proline -> Trans 4 Hydroxy L proline + CO2 + Succinate  (cytosol)
   Genes: P4HA2 or P4HA1 or P4HA3

LIPOATE METABOLISM
1. Dihydrolipoyl Dehydrogenase
   H+ + Lipoate + Nicotinamide adenine dinucleotide - reduced <-> Dihydrolipoamide + Nicotinamide adenine dinucleotide  (cytosol)
   Genes: DLD

Redox Metabolism
1. Formyl coa hydrolase, EC 3.1.2.10
   Formyl-CoA(4-) + H2O -> Coenzyme A + Formate + H+  (cytosol)
2. Peroxidase (multiple substrates), EC 1.11.1.7, 1.11.1.21, 1.11.1.6
   Hydrogen peroxide + Methanol -> Formaldehyde + 2 H2O  (cytosol)
   Genes: EPX or PRDX6

Proline Metabolism
1. L glutamate 5 semialdehyde dehydratase  reversible  mitochondrial
   L-Glutamate 5-semialdehyde <-> 1-Pyrroline-5-carboxylate + H2O + H+  (mitochondria)

Tyr, Phe, Trp Biosynthesis
1. L-Phenylalanine,tetrahydrobiopterin:oxygen oxidoreductase (4-hydroxylating)
   O2 + L-Phenylalanine + Tetrahydrobiopterin -> Tetrahydrobiopterin-4a-carbinolamine + L-Tyrosine  (cytosol)
   Genes: PAH

Nucleotides and nucleic acids
1. Deoxycytidine kinase, EC 2.7.1.74, 2.7.1.145, 2.7.1.213
   ATP + Deoxycytidine -> ADP + DCMP + H+  (cytosol)
   Genes: DCK

Nicotinate and nicotinamide metabolism
1. NAPRTase (rev), EC 2.4.2.11
   H+ + Nicotinate + 5-Phospho-alpha-D-ribose 1-diphosphate <-> Nicotinate D-ribonucleotide + Diphosphate  (cytosol)
   Genes: NAPRT or QPRT

Alternate Carbon and Nitrogen source, Amines and Polyamines Metabolism
1. Betaine-aldehyde dehydrogenase, EC 1.2.1.8
   Betaine aldehyde + H2O + Nicotinamide adenine dinucleotide phosphate <-> Glycine betaine + 2 H+ + Nicotinamide adenine dinucleotide phosphate - reduced  (cytosol)
   Genes: ALDH7A1

Folate biosynthesis
1. 2-Amino-4-hydroxy-6-(erythro-1,2,3-trihydroxypropyl) dihydropteridine triphosphate phosphohydrolase (alkaline optimum) Folate biosynthesis EC:3.1.3.1
   2-Amino-4-hydroxy-6-(erythro-1,2,3-trihydroxypropyl)dihydropteridine triphosphate + 3 H2O <-> Dihydroneopterin + 2 H+ + 3 Phosphate  (extracellular space)
   Genes: ALPL